Tryptophan synthesis in Shewanella woodyi ATCC 51908
Subsystem of Shewanella_woodyi_ATCC_51908_SEED_model (yw595/SEED), a genome-scale metabolic model of Shewanella woodyi ATCC 51908. It holds 9 reactions and 7 genes.

1. Chorismate pyruvate-lyase (amino-accepting) (rxn00727), EC 4.1.3.27
   L-Glutamine + Chorismate → Pyruvate + L-Glutamate + H+ + Anthranilate  (cytosol)
   Genes: peg.2880 and peg.2881

2. N-(5-Phospho-D-ribosyl)anthranilate:pyrophosphate (rxn00791), EC 2.4.2.18
   Anthranilate + PRPP → PPi + N-5-phosphoribosyl-anthranilate  (cytosol)
   Genes: peg.2882

3. N-(5-Phospho-beta-D-ribosyl)anthranilate ketol-isomerase (rxn02508), EC 5.3.1.24
   N-5-phosphoribosyl-anthranilate ⇌ 1-(2-carboxyphenylamino)-1-deoxyribulose 5-phosphate  (cytosol)
   Genes: peg.2883

4. 1-(2-Carboxyphenylamino)-1-deoxy-D-ribulose-5-phosphate (rxn02507), EC 4.1.1.48
   H+ + 1-(2-carboxyphenylamino)-1-deoxyribulose 5-phosphate → H2O + CO2 + Indoleglycerol phosphate  (cytosol)
   Genes: peg.2883

5. (1S,2R)-1-C-(indol-3-yl)glycerol 3-phosphate (rxn01682), EC 4.2.1.20
   Indoleglycerol phosphate ⇌ Glyceraldehyde3-phosphate + indol  (cytosol)
   Genes: peg.2884 and peg.2885

6. L-Serine hydro-lyase (adding indoleglycerol-phosphate) (rxn01964), EC 4.2.1.20
   L-Serine + Indoleglycerol phosphate ⇌ H2O + L-Tryptophan + Glyceraldehyde3-phosphate  (cytosol)
   Genes: peg.2884 and peg.2885

7. L-Serine hydro-lyase (adding indoleglycerol-phosphate) (rxn00474), EC 4.2.1.122, 4.2.1.20
   L-Serine + indol ⇌ H2O + L-Tryptophan  (cytosol)
   Genes: peg.2884 and peg.2885

8. N-(5'-Phospho-D-ribosylformimino)-5-amino-1- (rxn03175), EC 5.3.1.16
   phosphoribosylformiminoaicar-phosphate ⇌ phosphoribulosylformimino-AICAR-phosphate  (cytosol)
   Genes: peg.2067

9. Chorismate pyruvate-lyase (amino-accepting) (rxn00726), EC 4.1.3.27
   NH3 + Chorismate → H2O + Pyruvate + H+ + Anthranilate  (cytosol)
   Genes: peg.2880 and peg.2881